One subsystem of SRR9206453.asm1 (Gibbons-Lab/2021_microbiome_course_data), a genome-scale metabolic model of an organism or community that the file does not name: 9 reactions and 10 genes.
The model file names no subsystems; reactions are grouped by the subsystem or pathway that their identifiers have in BiGG, VMH, KEGG or MetaCyc, so a group may be only a fragment of its pathway.

reaction | equation | compartment | EC | gene rule | PMID
Alanine racemase | L-Alanine <-> D-Alanine | cytosol | 5.1.1.1 | k141_57_168 or k141_58_40 | -
L-alanine transaminase | 2-Oxoglutarate + L-Alanine <-> L-Glutamate + Pyruvate | cytosol | 2.6.1.2 | k141_0_124 | -
Aspartate transaminase | 2-Oxoglutarate + L-Aspartate <-> L-Glutamate + Oxaloacetate | cytosol | 2.6.1.1 | k141_0_124 or k141_39_24 or k141_39_40 | -
L-asparaginase | L-Asparagine + H2O -> L-Aspartate + Ammonium | periplasm | 3.5.1.1, 3.5.1.38, 3.5.5.4 | k141_36_116 | -
L-asparaginase | L-Asparagine + H2O -> L-Aspartate + Ammonium | cytosol | 3.5.1.1, 3.5.1.38, 3.5.5.4 | k141_36_116 or k141_43_473 | -
Asparagine synthase (glutamine-hydrolysing) | L-Aspartate + ATP + L-Glutamine + H2O -> AMP + L-Asparagine + L-Glutamate + H+ + Diphosphate | cytosol | 6.3.5.4 | k141_20_35 or k141_43_473 | -
Asparagine synthetase | L-Aspartate + ATP + Ammonium -> AMP + L-Asparagine + H+ + Diphosphate | cytosol | 6.3.1.1, 6.3.5.4 | k141_20_35 | -
L-aspartate oxidase | L-Aspartate + H2O + O2 -> Hydrogen peroxide + Ammonium + Oxaloacetate | cytosol | 1.4.3.16, 1.4.3.2 | k141_43_375 | -
L-aspartase | L-Aspartate -> Fumarate + Ammonium | cytosol | 4.3.1.1 | k141_57_176 | -

Subsystem: Alanine and Aspartate Metabolism